Pathway: Efferocytosis - Roseateles sp. MS654
KEGG pathway roj04148
Organism: Roseateles sp. MS654 (Prokaryotes > Bacteria > Betaproteobacteria > Roseateles)
Genes are placed on KEGG's reference pathway by orthology. The organism may not use every step.
Only part of this genome's gene assignments is listed here.
Class: Cellular Processes > Transport and catabolism

[Genes]
  rocF (ACO228_11915): arginase [K01476; EC 3.5.3.1]
